KBase model GCF_000397205.1: Inositol phosphate metabolism
Organism: Pseudomonas protegens CHA0
5 reactions and 4 genes.
The model file names no subsystems; reactions are grouped by the subsystem or pathway that their identifiers have in BiGG, VMH, KEGG or MetaCyc, so a group may be only a fragment of its pathway.

- H2O + Inositol 1-phosphate => Phosphate + L-Inositol in the cytosol. 1D-myo-Inositol 1-phosphate phosphohydrolase (EC 3.1.3.25), encoded by PFLCHA0_RS24720.
- H2O + Inositol 4-phosphate => Phosphate + L-Inositol in the cytosol. 1D-myo-Inositol 4-phosphate phosphohydrolase (EC 3.1.3.25), encoded by PFLCHA0_RS24720.
- 2-Inosose => H2O + DKDI in the cytosol. 2,4,6/3,5-Pentahydroxycyclohexanone hydro-lyase (EC 4.2.1.44), encoded by PFLCHA0_RS13255.
- H2O + DKDI => H+ + 5-Deoxy glucuronic acid in the cytosol. 3D-(3,5/4)-Trihydroxycyclohexane-1,2-dione acylhydrolase (decyclizing) (EC 3.7.1.-, 3.7.1.22), encoded by PFLCHA0_RS13270.
- 5-Deoxy glucuronic acid <=> DKH in the cytosol. 5-Deoxy-glucuranate isomerase (EC 5.3.1.-), encoded by PFLCHA0_RS13260.